Carbon fixation in photosynthetic organisms in Lactiplantibacillus plantarum
Subsystem of Lactobacillus plantarum strain Nizo2485 (Tjmoutinho/Lactobacillus), a genome-scale metabolic model of Lactiplantibacillus plantarum. It holds 4 reactions and 6 genes.
The model file names no subsystems; reactions are grouped by the subsystem or pathway that their identifiers have in BiGG, VMH, KEGG or MetaCyc, so a group may be only a fragment of its pathway.

1. Sedoheptulose 1,7-bisphosphate D-glyceraldehyde-3-phosphate-lyase, EC 4.1.2.-, 4.1.2.13
   Sedoheptulose 1,7-bisphosphate <-> Glycerone-phosphate + D-Erythrose4-phosphate  (cytosol)
   Genes: 1590_._204_._peg_._1081

2. D-Fructose 6-phosphate:D-glyceraldehyde-3-phosphate glycolaldehyde transferase, EC 2.2.1.1
   D-fructose-6-phosphate + Glyceraldehyde3-phosphate <-> D-Xylulose5-phosphate + D-Erythrose4-phosphate  (cytosol)
   Genes: 1590_._204_._peg_._1543 or 1590_._204_._peg_._1887

3. Sedoheptulose 1,7-bisphosphate 1-phosphohydrolase, EC 3.1.3.11, 3.1.3.37
   H2O + Sedoheptulose 1,7-bisphosphate -> Phosphate + Sedoheptulose7-phosphate  (cytosol)
   Genes: 1590_._204_._peg_._3070

4. D-fructose-6-phosphate D-erythrose-4-phosphate-lyase (adding phosphate; acetyl-phosphate-forming), EC 4.1.2.22
   Phosphate + D-fructose-6-phosphate -> H2O + Acetylphosphate + D-Erythrose4-phosphate  (cytosol)
   Genes: 1590_._204_._peg_._1556 or 1590_._204_._peg_._2999

Genes: 1590_._204_._peg_._1081, 1590_._204_._peg_._3070, 1590_._204_._peg_._1556, 1590_._204_._peg_._2999, 1590_._204_._peg_._1543, 1590_._204_._peg_._1887